# Viral life cycle - HIV-1 - Burkholderia pseudomallei MSHR346
KEGG pathway bpr03250
Organism: Burkholderia pseudomallei MSHR346 (Prokaryotes > Bacteria > Betaproteobacteria > Burkholderia)
Projected from a reference pathway through KEGG orthologs, so not all of it need apply to this organism.
Class: Genetic Information Processing > Information processing in viruses

Genes:
- GBP346_A2668: peptidyl-prolyl cis-trans isomerase [K03767; EC 5.2.1.8]
